Glycerophospholipid metabolism in an organism or community that the file does not name
Subsystem of 5_Hermetia_illucens_01 (BigDataInSilicoBiologyGroup/Hermetia_illucens_metabolic_model), a genome-scale metabolic model of an organism or community that the file does not name. It holds 8 reactions and 13 genes.

1. choline kinase (CK)
   ATP + Choline + H+ => ADP + Choline phosphate  (cytosol)
   Note: added h for balanced reaction

2. choline phosphate cytidylyltransferase (CCT)
   Choline phosphate + Cytidine 5'-triphosphate => CDP-choline + Diphosphate  (cytosol)
   Genes: XP_037904729.1 or XP_037904730.1 or XP_037904731.1

3. phosphorylcholine-glyceride transferase (CPT)
   CDP-choline + 1,2-Diacyl-sn-glycerol => cytidine 5'-monophosphate + H+ + Phosphatidylcholine  (cytosol)
   Note: added 2 h for balanced reaction

4. lecithin-cholesterol acyltransferase (LCAT)
   Cholesterol + Phosphatidylcholine => Cholesterol ester + 2-Lysophosphatidylcholine  (cytosol)
   Note: altered reaction

5. lysophosphatidylcholine acyltransferase (LPCAT)
   Acyl-CoA + 2-Lysophosphatidylcholine => CoA + 4 H+ + Phosphatidylcholine  (cytosol)
   Note: really rev??? // added 4 h to get balanced reaction

6. phospholipase C (PLC)
   H2O + Phosphatidylcholine => Choline phosphate + 1,2-Diacyl-sn-glycerol  (cytosol)
   Genes: XP_037905402.1 or XP_037905412.1 or XP_037905422.1 or XP_037905432.1 or XP_037905440.1 or XP_037905448.1 or XP_037905455.1 or XP_037905464.1 or XP_037905393.1

7. phospholipase A2 (PLA2)
   H2O + Phosphatidylcholine => Fatty acid + 2-Lysophosphatidylcholine  (cytosol)

8. CDP-diacylglycerol synthase (CDP-DG)
   Cytidine 5'-triphosphate + Phosphatidate => CDP-diacylglycerol + H+ + Diphosphate  (cytosol)
   Genes: XP_037905776.1
   Note: added h for balanced reaction